Acarbose and validamycin biosynthesis - Microbacterium sp. che218
KEGG pathway micm00525
Organism: Microbacterium sp. che218 (Prokaryotes > Bacteria > Actinomycetota > Microbacterium)
The steps and any description are KEGG's general ones. This genome's genes are matched to them by orthology.
Only part of this genome's gene assignments is listed here.
Class: Metabolism > Biosynthesis of other secondary metabolites

## Reactions
  D-Glucose 1-phosphate => dTDP-glucose. dTTP + D-Glucose 1-phosphate <=> Diphosphate + dTDP-glucose (R02328, EC 2.7.7.24). Catalysed by glucose-1-phosphate thymidylyltransferase: rfbA (CHE218_12500).
  dTDP-glucose => dTDP-4-oxo-6-deoxy-D-glucose. dTDP-glucose <=> dTDP-4-oxo-6-deoxy-D-glucose + H2O (R06513, EC 4.2.1.46). Catalysed by dTDP-glucose 4,6-dehydratase: rfbB (CHE218_12490).
